C2M11 (sirno/niche_expansion_data): Membrane Lipid Metabolism
Organism: an organism or community that the file does not name
63 reactions and 38 genes.
The model file names no subsystems; reactions are grouped by the subsystem or pathway that their identifiers have in BiGG, VMH, KEGG or MetaCyc, so a group may be only a fragment of its pathway.

reaction | equation | compartment | EC | gene rule | PMID
ACOAD1f: Acyl-CoA dehydrogenase (butanoyl-CoA) | Butanoyl-CoA + FAD <=> Crotonoyl-CoA + FADH2 | cytosol | 1.3.99.3 | SEED_fig_6666666_304725_peg_203 or SEED_fig_6666666_304725_peg_2530 or SEED_fig_6666666_304725_peg_315 or SEED_fig_6666666_304725_peg_3364 | -
ECOAH1: 3-hydroxyacyl-CoA dehydratase (3-hydroxybutanoyl-CoA) | (S)-3-Hydroxybutanoyl-CoA <=> Crotonoyl-CoA + H2O | cytosol | 4.2.1.55 | SEED_fig_6666666_304725_peg_1545 or SEED_fig_6666666_304725_peg_2143 or SEED_fig_6666666_304725_peg_573 | -
ACOAD2f: Acyl-CoA dehydrogenase (hexanoyl-CoA) | FAD + Hexanoyl-CoA (n-C6:0CoA) <=> FADH2 + Trans-Hex-2-enoyl-CoA | cytosol | 1.3.99.3 | SEED_fig_6666666_304725_peg_203 or SEED_fig_6666666_304725_peg_2530 or SEED_fig_6666666_304725_peg_315 or SEED_fig_6666666_304725_peg_3364 | -
ECOAH2: 3-hydroxyacyl-CoA dehydratase (3-hydroxyhexanoyl-CoA) | (S)-3-Hydroxyhexanoyl-CoA <=> H2O + Trans-Hex-2-enoyl-CoA | cytosol | 4.2.1.74 | SEED_fig_6666666_304725_peg_1545 or SEED_fig_6666666_304725_peg_2143 or SEED_fig_6666666_304725_peg_3371 or SEED_fig_6666666_304725_peg_573 | -
ACOAD3f: Acyl-CoA dehydrogenase (octanoyl-CoA) | FAD + Octanoyl-CoA (n-C8:0CoA) <=> FADH2 + Trans-Oct-2-enoyl-CoA | cytosol | 1.3.99.3 | SEED_fig_6666666_304725_peg_203 or SEED_fig_6666666_304725_peg_2530 or SEED_fig_6666666_304725_peg_315 or SEED_fig_6666666_304725_peg_3364 | -
ECOAH3: 3-hydroxyacyl-CoA dehydratase (3-hydroxyoctanoyl-CoA) | (S)-3-Hydroxyoctanoyl-CoA <=> H2O + Trans-Oct-2-enoyl-CoA | cytosol | 4.2.1.74 | SEED_fig_6666666_304725_peg_1545 or SEED_fig_6666666_304725_peg_2143 or SEED_fig_6666666_304725_peg_3371 or SEED_fig_6666666_304725_peg_573 | -
ACOAD5f: Acyl-CoA dehydrogenase (dodecanoyl-CoA) | Dodecanoyl-CoA (n-C12:0CoA) + FAD => Trans-Dodec-2-enoyl-CoA + FADH2 | cytosol | 1.3.99.3 | SEED_fig_6666666_304725_peg_203 or SEED_fig_6666666_304725_peg_2530 or SEED_fig_6666666_304725_peg_315 or SEED_fig_6666666_304725_peg_3364 | -
ECOAH5: 3-hydroxyacyl-CoA dehydratase (3-hydroxydodecanoyl-CoA) | (S)-3-Hydroxydodecanoyl-CoA <=> Trans-Dodec-2-enoyl-CoA + H2O | cytosol | 4.2.1.74 | SEED_fig_6666666_304725_peg_1545 or SEED_fig_6666666_304725_peg_2143 or SEED_fig_6666666_304725_peg_573 | -
ACOAD6f: Acyl-CoA dehydrogenase (tetradecanoyl-CoA) | FAD + Tetradecanoyl-CoA (n-C14:0CoA) <=> FADH2 + Trans-Tetradec-2-enoyl-CoA | cytosol | 1.3.99.3 | SEED_fig_6666666_304725_peg_203 or SEED_fig_6666666_304725_peg_2530 or SEED_fig_6666666_304725_peg_315 or SEED_fig_6666666_304725_peg_3364 | -
CTECOAI6: 3-cis-2-trans-enoyl-CoA isomerase | Tetradecenoyl-CoA (n-C14:1CoA) <=> Trans-Tetradec-2-enoyl-CoA | cytosol | 5.3.3.8 | SEED_fig_6666666_304725_peg_1150 or SEED_fig_6666666_304725_peg_1545 or SEED_fig_6666666_304725_peg_573 | -
ECOAH6: 3-hydroxyacyl-CoA dehydratase (3-hydroxytetradecanoyl-CoA) | (S)-3-Hydroxytetradecanoyl-CoA <=> H2O + Trans-Tetradec-2-enoyl-CoA | cytosol | 4.2.1.74 | SEED_fig_6666666_304725_peg_1545 or SEED_fig_6666666_304725_peg_2143 or SEED_fig_6666666_304725_peg_3371 or SEED_fig_6666666_304725_peg_573 | -
ACOAD8f: Acyl-CoA dehydrogenase (octadecanoyl-CoA) | FAD + Stearoyl-CoA (n-C18:0CoA) <=> FADH2 + Trans-Octadec-2-enoyl-CoA | cytosol | - | SEED_fig_6666666_304725_peg_203 or SEED_fig_6666666_304725_peg_2530 or SEED_fig_6666666_304725_peg_315 or SEED_fig_6666666_304725_peg_3364 | -
CTECOAI8: 3-cis-2-trans-enoyl-CoA isomerase | Octadecenoyl-CoA (n-C18:1CoA) <=> Trans-Octadec-2-enoyl-CoA | cytosol | 5.3.3.8 | SEED_fig_6666666_304725_peg_1150 or SEED_fig_6666666_304725_peg_1545 or SEED_fig_6666666_304725_peg_573 | -
ECOAH8: 3-hydroxyacyl-CoA dehydratase (3-hydroxyoctadecanoyl-CoA) | (S)-3-Hydroxyoctadecanoyl-CoA <=> H2O + Trans-Octadec-2-enoyl-CoA | cytosol | 4.2.1.134 | SEED_fig_6666666_304725_peg_1545 or SEED_fig_6666666_304725_peg_2143 or SEED_fig_6666666_304725_peg_573 | -
CTECOAI7: 3-cis-2-trans-enoyl-CoA isomerase | Hexadecenoyl-CoA (n-C16:1CoA) <=> Trans-Hexadec-2-enoyl-CoA | cytosol | 5.3.3.8 | SEED_fig_6666666_304725_peg_1150 or SEED_fig_6666666_304725_peg_1545 or SEED_fig_6666666_304725_peg_573 | -
ACOAD7f: Acyl-CoA dehydrogenase (hexadecanoyl-CoA) | FAD + Palmitoyl-CoA (n-C16:0CoA) <=> FADH2 + Trans-Hexadec-2-enoyl-CoA | cytosol | 1.3.99.3 | SEED_fig_6666666_304725_peg_203 or SEED_fig_6666666_304725_peg_2530 or SEED_fig_6666666_304725_peg_315 or SEED_fig_6666666_304725_peg_3364 | -
ECOAH7: 3-hydroxyacyl-CoA dehydratase (3-hydroxyhexadecanoyl-CoA) | (S)-3-Hydroxyhexadecanoyl-CoA <=> H2O + Trans-Hexadec-2-enoyl-CoA | cytosol | 4.2.1.74 | SEED_fig_6666666_304725_peg_1545 or SEED_fig_6666666_304725_peg_2143 or SEED_fig_6666666_304725_peg_3371 or SEED_fig_6666666_304725_peg_573 | -
ACACT1r: Acetyl-CoA C-acetyltransferase | 2 Acetyl-CoA <=> Acetoacetyl-CoA + CoA | cytosol | 2.3.1.9 | SEED_fig_6666666_304725_peg_2142 or SEED_fig_6666666_304725_peg_3376 or SEED_fig_6666666_304725_peg_572 | -
HACD1: 3-hydroxyacyl-CoA dehydrogenase (acetoacetyl-CoA) | Acetoacetyl-CoA + H+ + NADH <=> (S)-3-Hydroxybutanoyl-CoA + NAD+ | cytosol | 1.1.1.35 | SEED_fig_6666666_304725_peg_2143 or SEED_fig_6666666_304725_peg_573 | -
HACD1i: 3-hydroxyacyl-CoA dehydrogenase (acetoacetyl-CoA) | (S)-3-Hydroxybutanoyl-CoA + NAD+ => Acetoacetyl-CoA + H+ + NADH | cytosol | 1.1.1.35 | SEED_fig_6666666_304725_peg_1150 or SEED_fig_6666666_304725_peg_2143 or SEED_fig_6666666_304725_peg_573 | -
KAT1: 3-ketoacyl-CoA thiolase | Acetoacetyl-CoA + CoA => 2 Acetyl-CoA | cytosol | 2.3.1.9 | SEED_fig_6666666_304725_peg_2142 or SEED_fig_6666666_304725_peg_2531 or SEED_fig_6666666_304725_peg_572 | -
ACACT2r: Acetyl-CoA C-acyltransferase (butanoyl-CoA) (r) | Acetyl-CoA + Butanoyl-CoA <=> 3-Oxohexanoyl-CoA + CoA | cytosol | 2.3.1.9 | SEED_fig_6666666_304725_peg_2142 or SEED_fig_6666666_304725_peg_572 | -
HACD2: 3-hydroxyacyl-CoA dehydrogenase (3-oxohexanoyl-CoA) | 3-Oxohexanoyl-CoA + H+ + NADH <=> (S)-3-Hydroxyhexanoyl-CoA + NAD+ | cytosol | 1.1.1.35 | SEED_fig_6666666_304725_peg_2143 or SEED_fig_6666666_304725_peg_573 | -
HACD2i: 3-hydroxyacyl-CoA dehydrogenase (3-oxohexanoyl-CoA) | (S)-3-Hydroxyhexanoyl-CoA + NAD+ => 3-Oxohexanoyl-CoA + H+ + NADH | cytosol | 1.1.1.35 | SEED_fig_6666666_304725_peg_1150 or SEED_fig_6666666_304725_peg_2143 or SEED_fig_6666666_304725_peg_573 | -
ACACT3r: Acetyl-CoA C-acyltransferase (hexanoyl-CoA) (r) | Acetyl-CoA + Hexanoyl-CoA (n-C6:0CoA) <=> 3-Oxooctanoyl-CoA + CoA | cytosol | 2.3.1.9 | SEED_fig_6666666_304725_peg_2142 or SEED_fig_6666666_304725_peg_572 | -
HACD3: 3-hydroxyacyl-CoA dehydrogenase (3-oxooctanoyl-CoA) | 3-Oxooctanoyl-CoA + H+ + NADH <=> (S)-3-Hydroxyoctanoyl-CoA + NAD+ | cytosol | 1.1.1.35 | SEED_fig_6666666_304725_peg_2143 or SEED_fig_6666666_304725_peg_573 | -
HACD3i: 3-hydroxyacyl-CoA dehydrogenase (3-oxooctanoyl-CoA) | (S)-3-Hydroxyoctanoyl-CoA + NAD+ => 3-Oxooctanoyl-CoA + H+ + NADH | cytosol | 1.1.1.35 | SEED_fig_6666666_304725_peg_1150 or SEED_fig_6666666_304725_peg_2143 or SEED_fig_6666666_304725_peg_573 | -
ACACT4r: Acetyl-CoA C-acyltransferase (octanoyl-CoA) (r) | Acetyl-CoA + Octanoyl-CoA (n-C8:0CoA) <=> 3-Oxodecanoyl-CoA + CoA | cytosol | 2.3.1.9 | SEED_fig_6666666_304725_peg_2142 or SEED_fig_6666666_304725_peg_572 | -
HACD4: 3-hydroxyacyl-CoA dehydrogenase (3-oxodecanoyl-CoA) | 3-Oxodecanoyl-CoA + H+ + NADH <=> (S)-3-Hydroxydecanoyl-CoA + NAD+ | cytosol | 1.1.1.35 | SEED_fig_6666666_304725_peg_2143 or SEED_fig_6666666_304725_peg_573 | -
ECOAH4: 3-hydroxyacyl-CoA dehydratase (3-hydroxydecanoyl-CoA) | (S)-3-Hydroxydecanoyl-CoA <=> Trans-Dec-2-enoyl-CoA + H2O | cytosol | 4.2.1.74 | SEED_fig_6666666_304725_peg_1545 or SEED_fig_6666666_304725_peg_2143 or SEED_fig_6666666_304725_peg_3371 or SEED_fig_6666666_304725_peg_573 | -
ACOAD4f: Acyl-CoA dehydrogenase (decanoyl-CoA) | Decanoyl-CoA (n-C10:0CoA) + FAD <=> Trans-Dec-2-enoyl-CoA + FADH2 | cytosol | 1.3.99.3 | SEED_fig_6666666_304725_peg_203 or SEED_fig_6666666_304725_peg_2530 or SEED_fig_6666666_304725_peg_315 or SEED_fig_6666666_304725_peg_3364 | -
HACD4i: 3-hydroxyacyl-CoA dehydrogenase (3-oxodecanoyl-CoA) | (S)-3-Hydroxydecanoyl-CoA + NAD+ => 3-Oxodecanoyl-CoA + H+ + NADH | cytosol | 1.1.1.35 | SEED_fig_6666666_304725_peg_1150 or SEED_fig_6666666_304725_peg_2143 or SEED_fig_6666666_304725_peg_573 | -
ACACT6r: Acetyl-CoA C-acyltransferase (dodecanoyl-CoA) (r) | Acetyl-CoA + Dodecanoyl-CoA (n-C12:0CoA) <=> 3-Oxotetradecanoyl-CoA + CoA | cytosol | 2.3.1.9 | SEED_fig_6666666_304725_peg_2142 or SEED_fig_6666666_304725_peg_572 | -
HACD6: 3-hydroxyacyl-CoA dehydrogenase (3-oxotetradecanoyl-CoA) | 3-Oxotetradecanoyl-CoA + H+ + NADH <=> (S)-3-Hydroxytetradecanoyl-CoA + NAD+ | cytosol | 1.1.1.35 | SEED_fig_6666666_304725_peg_2143 or SEED_fig_6666666_304725_peg_573 | -
HACD6i: 3-hydroxyacyl-CoA dehydrogenase (3-oxotetradecanoyl-CoA) | (S)-3-Hydroxytetradecanoyl-CoA + NAD+ => 3-Oxotetradecanoyl-CoA + H+ + NADH | cytosol | 1.1.1.35 | SEED_fig_6666666_304725_peg_1150 or SEED_fig_6666666_304725_peg_2143 or SEED_fig_6666666_304725_peg_573 | -
ACACT7r: Acetyl-CoA C-acyltransferase (tetradecanoyl-CoA) (r) | Acetyl-CoA + Tetradecanoyl-CoA (n-C14:0CoA) <=> 3-Oxohexadecanoyl-CoA + CoA | cytosol | 2.3.1.9 | SEED_fig_6666666_304725_peg_2142 or SEED_fig_6666666_304725_peg_572 | -
HACD7: 3-hydroxyacyl-CoA dehydrogenase (3-oxohexadecanoyl-CoA) | 3-Oxohexadecanoyl-CoA + H+ + NADH <=> (S)-3-Hydroxyhexadecanoyl-CoA + NAD+ | cytosol | 1.1.1.35 | SEED_fig_6666666_304725_peg_2143 or SEED_fig_6666666_304725_peg_573 | -
HACD7i: 3-hydroxyacyl-CoA dehydrogenase (3-oxohexadecanoyl-CoA) | (S)-3-Hydroxyhexadecanoyl-CoA + NAD+ => 3-Oxohexadecanoyl-CoA + H+ + NADH | cytosol | 1.1.1.35 | SEED_fig_6666666_304725_peg_1150 or SEED_fig_6666666_304725_peg_2143 or SEED_fig_6666666_304725_peg_573 | -
ACACT8r: Acetyl-CoA acyltransferase (hexadecanoyl-CoA), (r) | 3-Oxooctadecanoyl-CoA + CoA <=> Acetyl-CoA + Palmitoyl-CoA (n-C16:0CoA) | cytosol | - | SEED_fig_6666666_304725_peg_2142 or SEED_fig_6666666_304725_peg_572 | -
ACCOAC: Acetyl-CoA carboxylase | Acetyl-CoA + ATP + Bicarbonate => ADP + H+ + Malonyl-CoA + Phosphate | cytosol | 6.4.1.2 | SEED_fig_6666666_304725_peg_1028 or (SEED_fig_6666666_304725_peg_2061 and SEED_fig_6666666_304725_peg_2942 and SEED_fig_6666666_304725_peg_660) or (SEED_fig_6666666_304725_peg_2061 and SEED_fig_6666666_304725_peg_659 and SEED_fig_6666666_304725_peg_660) or (SEED_fig_6666666_304725_peg_2061 and SEED_fig_6666666_304725_peg_2942 and SEED_fig_6666666_304725_peg_659 and SEED_fig_6666666_304725_peg_660) | -
MCOATA: Malonyl-CoA-ACP transacylase | Acyl carrier protein + Malonyl-CoA <=> CoA + Malonyl-[acyl-carrier protein] | cytosol | 2.3.1.86 | SEED_fig_6666666_304725_peg_1743 or (SEED_fig_6666666_304725_peg_1743 and SEED_fig_6666666_304725_peg_1745) | -
C120SN: Fatty acid biosynthesis (n-C12:0) | Acetoacetyl-ACP + 14 H+ + 4 Malonyl-[acyl-carrier protein] + 10 NADPH => 4 Acyl carrier protein + 4 CO2 + Dodecanoyl-ACP (n-C12:0ACP) + 5 H2O + 10 NADP+ | cytosol | - | (SEED_fig_6666666_304725_peg_1744 and SEED_fig_6666666_304725_peg_1746 and SEED_fig_6666666_304725_peg_1978) or (SEED_fig_6666666_304725_peg_1744 and SEED_fig_6666666_304725_peg_1746 and SEED_fig_6666666_304725_peg_2056) or (SEED_fig_6666666_304725_peg_1744 and SEED_fig_6666666_304725_peg_1978 and SEED_fig_6666666_304725_peg_3576) or (SEED_fig_6666666_304725_peg_1744 and SEED_fig_6666666_304725_peg_2056 and SEED_fig_6666666_304725_peg_3576) | -
ACOATA: Acetyl-CoA ACP transacylase | Acyl carrier protein + Acetyl-CoA <=> Acetyl-ACP + CoA | cytosol | 2.3.1.86 | SEED_fig_6666666_304725_peg_1549 or SEED_fig_6666666_304725_peg_1745 or SEED_fig_6666666_304725_peg_219 or SEED_fig_6666666_304725_peg_3576 | -
KAS14: Beta-ketoacyl-ACP synthase | Acetyl-ACP + H+ + Malonyl-[acyl-carrier protein] => Acyl carrier protein + Acetoacetyl-ACP + CO2 | cytosol | 2.3.1.86 | SEED_fig_6666666_304725_peg_1549 or SEED_fig_6666666_304725_peg_1746 or SEED_fig_6666666_304725_peg_219 or SEED_fig_6666666_304725_peg_3576 | -
C140SN: Fatty acid biosynthesis (n-C14:0) | Acetoacetyl-ACP + 17 H+ + 5 Malonyl-[acyl-carrier protein] + 12 NADPH => 5 Acyl carrier protein + 5 CO2 + 6 H2O + Myristoyl-ACP (n-C14:0ACP) + 12 NADP+ | cytosol | - | SEED_fig_6666666_304725_peg_1397 or (SEED_fig_6666666_304725_peg_1744 and SEED_fig_6666666_304725_peg_1746 and SEED_fig_6666666_304725_peg_1978) or (SEED_fig_6666666_304725_peg_1744 and SEED_fig_6666666_304725_peg_1746 and SEED_fig_6666666_304725_peg_2056) or (SEED_fig_6666666_304725_peg_1744 and SEED_fig_6666666_304725_peg_1978 and SEED_fig_6666666_304725_peg_3576) or (SEED_fig_6666666_304725_peg_1744 and SEED_fig_6666666_304725_peg_2056 and SEED_fig_6666666_304725_peg_3576) | -
PASYN_EC: Phosphatidic acid synthase (Ecoli) | Glycerol 3-phosphate + 0.14 Cis-hexadec-9-enoyl-[acyl-carrier protein] (n-C16:1) + 0.04 Myristoyl-ACP (n-C14:0ACP) + Cis-octadec-11-enoyl-[acyl-carrier protein] (n-C18:1) + 0.72 Palmitoyl-ACP (n-C16:0ACP) + 0.1 Cis-tetradec-7-enoyl-[acyl-carrier protein] (n-C14:1) => 2 Acyl carrier protein + 0.02 Phosphatidate (E.coli) | cytosol | - | SEED_fig_6666666_304725_peg_1547 and SEED_fig_6666666_304725_peg_2823 | -
DASYN_EC: CDP-Diacylglycerol synthetase (Ecoli) | CTP + H+ + 0.02 Phosphatidate (E.coli) <=> Diphosphate + 0.02 CDPdiacylglycerol (E coli) | cytosol | - | SEED_fig_6666666_304725_peg_2050 | -
PGSA_EC: Phosphatidylglycerol synthase (Ecoli) | Glycerol 3-phosphate + 0.02 CDPdiacylglycerol (E coli) <=> CMP + H+ + 0.02 Phosphatidylglycerophosphate (Ecoli) | cytosol | - | SEED_fig_6666666_304725_peg_1974 | -
PGPP_EC: Phosphatidylglycerol phosphate phosphatase (Ecoli) | H2O + 0.02 Phosphatidylglycerophosphate (Ecoli) => Phosphate + 0.02 Phosphatidylglycerol (Ecoli) | cytosol | 3.1.3.27 | SEED_fig_6666666_304725_peg_111 or SEED_fig_6666666_304725_peg_3193 | -
PSSA_EC: Phosphatidylserine syntase (Ecoli) | L-Serine + 0.02 CDPdiacylglycerol (E coli) <=> CMP + H+ + 0.02 Phosphatidylserine (Ecoli) | cytosol | - | SEED_fig_6666666_304725_peg_3124 | -
PSD_EC: Phosphatidylserine decarboxylase (Ecoli) | H+ + 0.02 Phosphatidylserine (Ecoli) => CO2 + 0.02 Phosphatidylethanolamine (ecoli) | cytosol | 4.1.1.65 | SEED_fig_6666666_304725_peg_1485 | -
C141SN: Fatty acid biosynthesis (n-C14:1) | Acetoacetyl-ACP + 16 H+ + 5 Malonyl-[acyl-carrier protein] + 11 NADPH => 5 Acyl carrier protein + 5 CO2 + 6 H2O + 11 NADP+ + Cis-tetradec-7-enoyl-[acyl-carrier protein] (n-C14:1) | cytosol | - | SEED_fig_6666666_304725_peg_1744 and SEED_fig_6666666_304725_peg_1978 and SEED_fig_6666666_304725_peg_2056 and SEED_fig_6666666_304725_peg_3576 | -
C160SN: Fatty acid biosynthesis (n-C16:0) | Acetoacetyl-ACP + 20 H+ + 6 Malonyl-[acyl-carrier protein] + 14 NADPH => 6 Acyl carrier protein + 6 CO2 + 7 H2O + 14 NADP+ + Palmitoyl-ACP (n-C16:0ACP) | cytosol | - | SEED_fig_6666666_304725_peg_1397 or (SEED_fig_6666666_304725_peg_1744 and SEED_fig_6666666_304725_peg_1746 and SEED_fig_6666666_304725_peg_1978) or (SEED_fig_6666666_304725_peg_1744 and SEED_fig_6666666_304725_peg_1746 and SEED_fig_6666666_304725_peg_2056) or (SEED_fig_6666666_304725_peg_1744 and SEED_fig_6666666_304725_peg_1978 and SEED_fig_6666666_304725_peg_3576) or (SEED_fig_6666666_304725_peg_1744 and SEED_fig_6666666_304725_peg_2056 and SEED_fig_6666666_304725_peg_3576) | -
C161SN: Fatty acid biosynthesis (n-C16:1) | Acetoacetyl-ACP + 19 H+ + 6 Malonyl-[acyl-carrier protein] + 13 NADPH => 6 Acyl carrier protein + 6 CO2 + 7 H2O + Cis-hexadec-9-enoyl-[acyl-carrier protein] (n-C16:1) + 13 NADP+ | cytosol | - | SEED_fig_6666666_304725_peg_1744 and SEED_fig_6666666_304725_peg_1978 and SEED_fig_6666666_304725_peg_2056 and SEED_fig_6666666_304725_peg_3576 | -
C181SN: Fatty acid biosynthesis (n-C18:1) | Acetoacetyl-ACP + 22 H+ + 7 Malonyl-[acyl-carrier protein] + 15 NADPH => 7 Acyl carrier protein + 7 CO2 + 8 H2O + 15 NADP+ + Cis-octadec-11-enoyl-[acyl-carrier protein] (n-C18:1) | cytosol | - | SEED_fig_6666666_304725_peg_1397 or (SEED_fig_6666666_304725_peg_1744 and SEED_fig_6666666_304725_peg_1746 and SEED_fig_6666666_304725_peg_1978 and SEED_fig_6666666_304725_peg_2056 and SEED_fig_6666666_304725_peg_3576) | -
KAS16: 3-hydroxy-myristoyl-ACP synthesis | Dodecanoyl-ACP (n-C12:0ACP) + 2 H+ + Malonyl-[acyl-carrier protein] + NADPH => (R)-3-Hydroxytetradecanoyl-[acyl-carrier protein] + Acyl carrier protein + CO2 + NADP+ | cytosol | - | SEED_fig_6666666_304725_peg_1022 or SEED_fig_6666666_304725_peg_1338 or (SEED_fig_6666666_304725_peg_1744 and SEED_fig_6666666_304725_peg_1746) or (SEED_fig_6666666_304725_peg_1744 and SEED_fig_6666666_304725_peg_3576) | -
KAS15: Beta-ketoacyl-ACP synthase (2) | Acetyl-CoA + H+ + Malonyl-[acyl-carrier protein] => Acetoacetyl-ACP + CO2 + CoA | cytosol | 2.3.1.180 | SEED_fig_6666666_304725_peg_1549 or SEED_fig_6666666_304725_peg_219 | -
MACPD: Malonyl-ACP decarboxylase | H+ + Malonyl-[acyl-carrier protein] => Acetyl-ACP + CO2 | cytosol | 4.1.1.87 | SEED_fig_6666666_304725_peg_1549 or SEED_fig_6666666_304725_peg_219 or SEED_fig_6666666_304725_peg_3576 | -
ACACT5r: Acetyl-CoA C-acyltransferase (decanoyl-CoA) (r) | 3-Oxododecanoyl-CoA + CoA => Acetyl-CoA + Decanoyl-CoA (n-C10:0CoA) | cytosol | 2.3.1.9 | SEED_fig_6666666_304725_peg_2142 or SEED_fig_6666666_304725_peg_572 | -
HACD5: 3-hydroxyacyl-CoA dehydrogenase (3-oxododecanoyl-CoA) | 3-Oxododecanoyl-CoA + H+ + NADH <=> (S)-3-Hydroxydodecanoyl-CoA + NAD+ | cytosol | 1.1.1.35 | SEED_fig_6666666_304725_peg_2143 or SEED_fig_6666666_304725_peg_573 | -
HACD5i: 3-hydroxyacyl-CoA dehydrogenase (3-oxododecanoyl-CoA) | (S)-3-Hydroxydodecanoyl-CoA + NAD+ => 3-Oxododecanoyl-CoA + H+ + NADH | cytosol | 1.1.1.35 | SEED_fig_6666666_304725_peg_1150 or SEED_fig_6666666_304725_peg_2143 or SEED_fig_6666666_304725_peg_573 | -
HACD8: 3-hydroxyacyl-CoA dehydrogenase (3-oxooctadecanoyl-CoA), peroxisomal | 3-Oxooctadecanoyl-CoA + H+ + NADH <=> (S)-3-Hydroxyoctadecanoyl-CoA + NAD+ | cytosol | 1.1.1.35 | SEED_fig_6666666_304725_peg_2143 or SEED_fig_6666666_304725_peg_573 | -
HACD8i: 3-hydroxyacyl-CoA dehydrogenase (3-oxooctadecanoyl-CoA) | (S)-3-Hydroxyoctadecanoyl-CoA + NAD+ => 3-Oxooctadecanoyl-CoA + H+ + NADH | cytosol | 1.1.1.35 | SEED_fig_6666666_304725_peg_1150 or SEED_fig_6666666_304725_peg_2143 or SEED_fig_6666666_304725_peg_573 | -

Genes: SEED_fig_6666666_304725_peg_2142, SEED_fig_6666666_304725_peg_3376, SEED_fig_6666666_304725_peg_572, SEED_fig_6666666_304725_peg_1028, SEED_fig_6666666_304725_peg_2061, SEED_fig_6666666_304725_peg_2942, SEED_fig_6666666_304725_peg_660, SEED_fig_6666666_304725_peg_659, SEED_fig_6666666_304725_peg_203, SEED_fig_6666666_304725_peg_2530, SEED_fig_6666666_304725_peg_315, SEED_fig_6666666_304725_peg_3364, SEED_fig_6666666_304725_peg_1549, SEED_fig_6666666_304725_peg_1745, SEED_fig_6666666_304725_peg_219, SEED_fig_6666666_304725_peg_3576, SEED_fig_6666666_304725_peg_1744, SEED_fig_6666666_304725_peg_1746, SEED_fig_6666666_304725_peg_1978, SEED_fig_6666666_304725_peg_2056, SEED_fig_6666666_304725_peg_1397, SEED_fig_6666666_304725_peg_1150, SEED_fig_6666666_304725_peg_1545, SEED_fig_6666666_304725_peg_573, SEED_fig_6666666_304725_peg_2050, SEED_fig_6666666_304725_peg_2143, SEED_fig_6666666_304725_peg_3371, SEED_fig_6666666_304725_peg_1022, SEED_fig_6666666_304725_peg_1338, SEED_fig_6666666_304725_peg_2531, SEED_fig_6666666_304725_peg_1743, SEED_fig_6666666_304725_peg_1547, SEED_fig_6666666_304725_peg_2823, SEED_fig_6666666_304725_peg_111, SEED_fig_6666666_304725_peg_3193, SEED_fig_6666666_304725_peg_1974, SEED_fig_6666666_304725_peg_1485, SEED_fig_6666666_304725_peg_3124